iMM904 (cselig/COBRApy_tools): Sphingolipid Metabolism
Organism: Saccharomyces cerevisiae S288C
63 reactions and 21 genes.

reaction | equation | compartment | EC | gene rule | PMID
SBPP1er: sphingoid base phosphate phosphatase sphinganine 1 phosphatase endoplasmic reticulum | H2O + Sphinganine 1 phosphate -> Phosphate + Sphinganine | endoplasmic_Reticulum | 3.1.3, 3.1.3.-, 3.1.3.4 | LCB3 or YSR3 | -
CERS124er: Ceramide 1 synthase 24C endoplasmic reticular | Sphinganine + tetracosanoyl CoA n C240CoA -> Ceramide 1 Sphinganinen C240 + Coenzyme A + H | endoplasmic_Reticulum | - | LAG1 or LAC1 or YDC1 | -
CERASE124er: alkaline ceramidase ceramide 1 endoplasmic reticulum | Ceramide 1 Sphinganinen C240 + Coenzyme A + H -> Sphinganine + tetracosanoyl CoA n C240CoA | endoplasmic_Reticulum | - | YDC1 | -
CERS126er: Ceramide 1 synthase 26C endoplasmic reticular | Hexacosanoyl CoA n C260CoA + Sphinganine -> Ceramide 1 Sphinganinen C260 + Coenzyme A + H | endoplasmic_Reticulum | - | LAG1 or LAC1 or YDC1 | -
CERASE126er: alkaline ceramidase ceramide 1 endoplasmic reticulum | Ceramide 1 Sphinganinen C260 + Coenzyme A + H -> Hexacosanoyl CoA n C260CoA + Sphinganine | endoplasmic_Reticulum | - | YDC1 | -
CERS226er: Ceramide 2 synthase 26C endoplasmic reticular | Hexacosanoyl CoA n C260CoA + Phytosphingosine -> Ceramide 2 Phytosphingosinen C260 + Coenzyme A + H | endoplasmic_Reticulum | - | LAG1 or LAC1 or YPC1 | -
CERASE226er: alkaline ceramidase ceramide 2 endoplasmic reticulum | Ceramide 2 Phytosphingosinen C260 + Coenzyme A + H -> Hexacosanoyl CoA n C260CoA + Phytosphingosine | endoplasmic_Reticulum | - | YDC1 or YPC1 | -
CERS224er: Ceramide 2 synthase 24C endoplasmic reticular | Phytosphingosine + tetracosanoyl CoA n C240CoA -> Ceramide 2 Phytosphingosinen C240 + Coenzyme A + H | endoplasmic_Reticulum | - | LAG1 or LAC1 or YPC1 | -
CERASE224er: alkaline ceramidase ceramide 2 endoplasmic reticulum | Ceramide 2 Phytosphingosinen C240 + Coenzyme A + H -> Phytosphingosine + tetracosanoyl CoA n C240CoA | endoplasmic_Reticulum | - | YDC1 or YPC1 | -
SBPP2er: sphingoid base phosphate phosphatase phytosphingosine 1 phosphate endoplasmic reticulum | H2O + Phytosphingosine 1 phosphate -> Phosphate + Phytosphingosine | endoplasmic_Reticulum | 3.1.3 | LCB3 or YSR3 | -
SERPT: serine C palmitoyltransferase | H + Palmitoyl CoA n C160CoA + L Serine -> 3 Dehydrosphinganine + CO2 + Coenzyme A | cytosol | 2.3.1.50 | (LCB2 and LCB1) and TSC3 | -
3DSPHR: 3 Dehydrosphinganine reductase | 3 Dehydrosphinganine + H + Nicotinamide adenine dinucleotide phosphate reduced -> Nicotinamide adenine dinucleotide phosphate + Sphinganine | cytosol | 1.1.1.102 | TSC10 | -
CERS124: Ceramide 1 synthase 24C | Sphinganine + tetracosanoyl CoA n C240CoA -> Ceramide 1 Sphinganinen C240 + Coenzyme A + H | cytosol | - | LAC1 or LAG1 | -
CERH124: Ceramide 1 hydroxylase 24C | Ceramide 1 Sphinganinen C240 + H + Nicotinamide adenine dinucleotide phosphate reduced + O2 -> Ceramide 2 Phytosphingosinen C240 + H2O + Nicotinamide adenine dinucleotide phosphate | cytosol | - | SUR2 | -
CERS324: Ceramide 3 synthase 24C | Ceramide 2 Phytosphingosinen C240 + H + Nicotinamide adenine dinucleotide phosphate reduced + O2 -> Ceramide 3 Phytosphingosinen C240OH + H2O + Nicotinamide adenine dinucleotide phosphate | cytosol | - | SCS7 | -
IPCS324_SC: Inositol phosphorylceramide synthase ceramide 3 24C yeast specific | Ceramide 3 Phytosphingosinen C240OH + 0.01 phosphatidyl 1D myo inositol yeast specific -> 0.01 1 2 Diacylglycerol yeast specific + 0.01 Inositol phosphorylceramide ceramide 3 24C yeast specific | cytosol | - | AUR1 | -
IPC324PLC_SC: inositol phosphorylceramide ceramide 3 24C phospholipase C | H2O + 0.01 Inositol phosphorylceramide ceramide 3 24C yeast specific -> Ceramide 3 Phytosphingosinen C240OH + H + 1D myo Inositol 1 phosphate | cytosol | - | ISC1 | -
MIPCS324_SC: mannose inositol phosphorylceramide synthase ceramide 3 24C yeast specific | GDP D mannose + 0.01 Inositol phosphorylceramide ceramide 3 24C yeast specific -> GDP + H + 0.01 mannose inositol phosphorylceramide ceramide 3 24C yeast specific | cytosol | - | (CSG2 and SUR1) or (CSG2 and CSH1) | -
MIP2CS324_SC: mannose inositol P 2 ceramide synthase ceramide 3 24C yeast specific | 0.01 mannose inositol phosphorylceramide ceramide 3 24C yeast specific + 0.01 phosphatidyl 1D myo inositol yeast specific -> 0.01 1 2 Diacylglycerol yeast specific + 0.01 mannose inositol P 2 ceramide ceramide 3 24C yeast specific | cytosol | - | IPT1 | -
MIP2C324PLC_SC: Mannose inositol P 2 ceramide ceramide 3 24C phospholipase C | H2O + 0.01 mannose inositol P 2 ceramide ceramide 3 24C yeast specific -> Ceramide 3 Phytosphingosinen C240OH + H + Mannose inositol P 2 | cytosol | - | ISC1 | -
MIPC324PLC_SC: Mannose inositol phosphorylceramide ceramide 3 24C phospholipase C | H2O + 0.01 mannose inositol phosphorylceramide ceramide 3 24C yeast specific -> Ceramide 3 Phytosphingosinen C240OH + H + mannose 1D myo Inositol 1 phosphate | cytosol | - | ISC1 | -
IPCS224_SC: Inositol phosphorylceramide synthase ceramide 2 24C yeast specific | Ceramide 2 Phytosphingosinen C240 + 0.01 phosphatidyl 1D myo inositol yeast specific -> 0.01 1 2 Diacylglycerol yeast specific + 0.01 Inositol phosphorylceramide ceramide 2 24C yeast specific | cytosol | - | AUR1 | -
IPC224PLC_SC: inositol phosphorylceramide ceramide 2 24C phospholipase C | H2O + 0.01 Inositol phosphorylceramide ceramide 2 24C yeast specific -> Ceramide 2 Phytosphingosinen C240 + H + 1D myo Inositol 1 phosphate | cytosol | - | ISC1 | -
MIPCS224_SC: mannose inositol phosphorylceramide synthase ceramide 2 24C yeast specific | GDP D mannose + 0.01 Inositol phosphorylceramide ceramide 2 24C yeast specific -> GDP + H + 0.01 mannose inositol phosphorylceramide ceramide 2 24C yeast specific | cytosol | - | (CSG2 and SUR1) or (CSG2 and CSH1) | -
MIP2CS224_SC: mannose inositol P 2 ceramide synthase ceramide 2 26C yeast specific | 0.01 mannose inositol phosphorylceramide ceramide 2 24C yeast specific + 0.01 phosphatidyl 1D myo inositol yeast specific -> 0.01 1 2 Diacylglycerol yeast specific + 0.01 mannose inositol P 2 ceramide ceramide 2 24C yeast specific | cytosol | - | IPT1 | -
MIP2C224PLC_SC: Mannose inositol P 2 ceramide ceramide 2 24C phospholipase C | H2O + 0.01 mannose inositol P 2 ceramide ceramide 2 24C yeast specific -> Ceramide 2 Phytosphingosinen C240 + H + Mannose inositol P 2 | cytosol | - | ISC1 | -
MIPC224PLC_SC: Mannose inositol phosphorylceramide ceramide 2 24C phospholipase C | H2O + 0.01 mannose inositol phosphorylceramide ceramide 2 24C yeast specific -> Ceramide 2 Phytosphingosinen C240 + H + mannose 1D myo Inositol 1 phosphate | cytosol | - | ISC1 | -
CERS2_24: Ceramide 2 synthase 24C | Ceramide 1 Sphinganinen C240 + H + Nicotinamide adenine dinucleotide phosphate reduced + O2 -> Ceramide 2 Sphinganinen C240OH + H2O + Nicotinamide adenine dinucleotide phosphate | cytosol | - | SCS7 | -
IPCS124_SC: Inositol phosphorylceramide synthase ceramide 1 24C yeast specific | Ceramide 1 Sphinganinen C240 + 0.01 phosphatidyl 1D myo inositol yeast specific -> 0.01 1 2 Diacylglycerol yeast specific + 0.01 Inositol phosphorylceramide ceramide 1 24C yeast specific | cytosol | - | AUR1 | -
IPC124PLC_SC: inositol phosphorylceramide ceramide 1 24C phospholipase C | H2O + 0.01 Inositol phosphorylceramide ceramide 1 24C yeast specific -> Ceramide 1 Sphinganinen C240 + H + 1D myo Inositol 1 phosphate | cytosol | - | ISC1 | -
MIPCS124_SC: mannose inositiol phophorylceramide synthase ceramide 1 24C yeast specific | GDP D mannose + 0.01 Inositol phosphorylceramide ceramide 1 24C yeast specific -> GDP + H + 0.01 mannose inositol phosphorylceramide ceramide 1 24C yeast specific | cytosol | - | (CSG2 and SUR1) or (CSG2 and CSH1) | -
MIP2CS124_SC: mannose inositol P 2 ceramide synthase ceramide 1 24C yeast specific | 0.01 mannose inositol phosphorylceramide ceramide 1 24C yeast specific + 0.01 phosphatidyl 1D myo inositol yeast specific -> 0.01 1 2 Diacylglycerol yeast specific + 0.01 mannose inositol P 2 ceramide ceramide 1 24C yeast specific | cytosol | - | IPT1 | -
MIP2C124PLC_SC: Mannose inositol P 2 ceramide ceramide 1 24C phospholipase C | H2O + 0.01 mannose inositol P 2 ceramide ceramide 1 24C yeast specific -> Ceramide 1 Sphinganinen C240 + H + Mannose inositol P 2 | cytosol | - | ISC1 | -
MIPC124PLC_SC: Mannose inositol phosphorylceramide ceramide 1 24C phospholipase C | H2O + 0.01 mannose inositol phosphorylceramide ceramide 1 24C yeast specific -> Ceramide 1 Sphinganinen C240 + H + mannose 1D myo Inositol 1 phosphate | cytosol | - | ISC1 | -
CERS126: Ceramide 1 synthase 26C | Hexacosanoyl CoA n C260CoA + Sphinganine -> Ceramide 1 Sphinganinen C260 + Coenzyme A + H | cytosol | - | LAC1 or LAG1 | -
CERH126: Ceramide 1 hydroxylase 26C | Ceramide 1 Sphinganinen C260 + H + Nicotinamide adenine dinucleotide phosphate reduced + O2 -> Ceramide 2 Phytosphingosinen C260 + H2O + Nicotinamide adenine dinucleotide phosphate | cytosol | - | SUR2 | -
CERS326: Ceramide 3 synthase 26C | Ceramide 2 Phytosphingosinen C260 + H + Nicotinamide adenine dinucleotide phosphate reduced + O2 -> Ceramide 3 Phytosphingosinen C260OH + H2O + Nicotinamide adenine dinucleotide phosphate | cytosol | - | SCS7 | -
IPCS326_SC: Inositol phosphorylceramide synthase ceramide 3 26C yeast specific | Ceramide 3 Phytosphingosinen C260OH + 0.01 phosphatidyl 1D myo inositol yeast specific -> 0.01 1 2 Diacylglycerol yeast specific + 0.01 Inositol phosphorylceramide ceramide 3 26C yeast specific | cytosol | - | AUR1 | -
IPC326PLC_SC: inositol phosphorylceramide ceramide 3 26C phospholipase C | H2O + 0.01 Inositol phosphorylceramide ceramide 3 26C yeast specific -> Ceramide 3 Phytosphingosinen C260OH + H + 1D myo Inositol 1 phosphate | cytosol | - | ISC1 | -
MIPCS326_SC: mannose inositol phosphorylceramide synthase ceramide 3 26C yeast specific | GDP D mannose + 0.01 Inositol phosphorylceramide ceramide 3 26C yeast specific -> GDP + H + 0.01 mannose inositol phosphorylceramide ceramide 3 26C | cytosol | - | (CSG2 and SUR1) or (CSG2 and CSH1) | -
MIP2CS326_SC: mannose inositol P 2 ceramide synthase ceramide 3 26C yeast specific | 0.01 mannose inositol phosphorylceramide ceramide 3 26C + 0.01 phosphatidyl 1D myo inositol yeast specific -> 0.01 1 2 Diacylglycerol yeast specific + 0.01 mannose inositol P 2 ceramide ceramide 3 26C yeast specific | cytosol | - | IPT1 | -
MIP2C326PLC_SC: Mannose inositol P 2 ceramide ceramide 3 26C phospholipase C | H2O + 0.01 mannose inositol P 2 ceramide ceramide 3 26C yeast specific -> Ceramide 3 Phytosphingosinen C260OH + H + Mannose inositol P 2 | cytosol | - | ISC1 | -
MIPC326PLC_SC: Mannose inositol phosphorylceramide ceramide 3 26C phospholipase C | H2O + 0.01 mannose inositol phosphorylceramide ceramide 3 26C -> Ceramide 3 Phytosphingosinen C260OH + H + mannose 1D myo Inositol 1 phosphate | cytosol | - | ISC1 | -
IPCS226_SC: Inositol phosphoryceramide synthase ceramide 2 26C yeast specific | Ceramide 2 Phytosphingosinen C260 + 0.01 phosphatidyl 1D myo inositol yeast specific -> 0.01 1 2 Diacylglycerol yeast specific + 0.01 Inositol phosphorylceramide ceramide 2 26C yeast specific | cytosol | - | AUR1 | -
IPC226PLC_SC: inositol phosphorylceramide ceramide 2 26C phospholipase C | H2O + 0.01 Inositol phosphorylceramide ceramide 2 26C yeast specific -> Ceramide 2 Phytosphingosinen C260 + H + 1D myo Inositol 1 phosphate | cytosol | - | ISC1 | -
MIPCS226_SC: mannose inositol phosphorylceramide synthase ceramide 2 26C yeast specific | GDP D mannose + 0.01 Inositol phosphorylceramide ceramide 2 26C yeast specific -> GDP + H + 0.01 mannose inositol phosphorylceramide ceramide 2 26C yeast specific | cytosol | - | (CSG2 and SUR1) or (CSG2 and CSH1) | -
MIP2CS226_SC: mannose inositol P 2 ceramide synthase ceramide 2 24C yeast specific | 0.01 mannose inositol phosphorylceramide ceramide 2 26C yeast specific + 0.01 phosphatidyl 1D myo inositol yeast specific -> 0.01 1 2 Diacylglycerol yeast specific + 0.01 mannose inositol P 2 ceramide ceramide 2 26C yeast specific | cytosol | - | IPT1 | -
MIP2C226PLC_SC: Mannose inositol P 2 ceramide ceramide 2 26C phospholipase C | H2O + 0.01 mannose inositol P 2 ceramide ceramide 2 26C yeast specific -> Ceramide 2 Phytosphingosinen C260 + H + Mannose inositol P 2 | cytosol | - | ISC1 | -
MIPC226PLC_SC: Mannose inositol phosphorylceramide ceramide 2 26C phospholipase C | H2O + 0.01 mannose inositol phosphorylceramide ceramide 2 26C yeast specific -> Ceramide 2 Phytosphingosinen C260 + H + mannose 1D myo Inositol 1 phosphate | cytosol | - | ISC1 | -
CERS2_26: Ceramide 2 synthase 26C | Ceramide 1 Sphinganinen C260 + H + Nicotinamide adenine dinucleotide phosphate reduced + O2 -> Ceramide 2 Sphinganinen C260OH + H2O + Nicotinamide adenine dinucleotide phosphate | cytosol | - | SCS7 | -
IPCS126_SC: Inositol phosphorylceramide synthase ceramide 1 26C yeast specific | Ceramide 1 Sphinganinen C260 + 0.01 phosphatidyl 1D myo inositol yeast specific -> 0.01 1 2 Diacylglycerol yeast specific + 0.01 Inositol phosphorylceramide ceramide 1 26C yeast specific | cytosol | - | AUR1 | -
IPC126PLC_SC: inositol phosphorylceramide ceramide 1 26C phospholipase C | H2O + 0.01 Inositol phosphorylceramide ceramide 1 26C yeast specific -> Ceramide 1 Sphinganinen C260 + H + 1D myo Inositol 1 phosphate | cytosol | - | ISC1 | -
MIPCS126_SC: mannose inositol phosphorylceramide synthase ceramide 1 26C yeast specific | GDP D mannose + 0.01 Inositol phosphorylceramide ceramide 1 26C yeast specific -> GDP + H + 0.01 mannose inositol phosphorylceramide ceramide 1 26C yeast specific | cytosol | - | (CSG2 and SUR1) or (CSG2 and CSH1) | -
MIP2CS126_SC: mannose inositol P 2 ceramide synthase ceramide 1 26C yeast specific | 0.01 mannose inositol phosphorylceramide ceramide 1 26C yeast specific + 0.01 phosphatidyl 1D myo inositol yeast specific -> 0.01 1 2 Diacylglycerol yeast specific + 0.01 mannose inositol P 2 ceramide ceramide 1 26C yeast specific | cytosol | - | IPT1 | -
MIP2C126PLC_SC: Mannose inositol P 2 ceramide ceramide 1 26C phospholipase C | H2O + 0.01 mannose inositol P 2 ceramide ceramide 1 26C yeast specific -> Ceramide 1 Sphinganinen C260 + H + Mannose inositol P 2 | cytosol | - | ISC1 | -
MIPC126PLC_SC: Mannose inositol phosphorylceramide ceramide 1 26C phospholipase C | H2O + 0.01 mannose inositol phosphorylceramide ceramide 1 26C yeast specific -> Ceramide 1 Sphinganinen C260 + H + mannose 1D myo Inositol 1 phosphate | cytosol | - | ISC1 | -
PSPHS: Phytosphingosine synthesis | H + Nicotinamide adenine dinucleotide phosphate reduced + O2 + Sphinganine -> H2O + Nicotinamide adenine dinucleotide phosphate + Phytosphingosine | cytosol | 1.14.13.169 | SUR2 | -
CERS224: Ceramide 2 synthase 24C | Phytosphingosine + tetracosanoyl CoA n C240CoA -> Ceramide 2 Phytosphingosinen C240 + Coenzyme A + H | cytosol | - | LAC1 or LAG1 | -
CERS226: Ceramide 2 synthase 26C | Hexacosanoyl CoA n C260CoA + Phytosphingosine -> Ceramide 2 Phytosphingosinen C260 + Coenzyme A + H | cytosol | - | LAC1 or LAG1 | -
SLCBK2: sphingolipid long chain base kinase phytosphingosine | ATP + Phytosphingosine -> ADP + H + Phytosphingosine 1 phosphate | cytosol | 2.7.1.91 | LCB4 or LCB5 | -
PSPHPL: phytosphingosine phosphate lyase | Phytosphingosine 1 phosphate -> 2 Hydroxy hexadecanal + Ethanolamine phosphate | cytosol | 4.1.2.27 | DPL1 | -
SLCBK1: sphingolipid long chain base kinase sphinganine | ATP + Sphinganine -> ADP + H + Sphinganine 1 phosphate | cytosol | 2.7.1.91 | LCB5 or LCB4 | -
SPHPL: sphinganine phosphate lyase | Sphinganine 1 phosphate -> Ethanolamine phosphate + Hexadecanal | cytosol | 4.1.2.27 | DPL1 | -